Cardiolipin Biosynthesis CL(18:1(9Z)/18:1(9Z)/20:3(11Z,14Z,17Z)/20:5(5Z,8Z,11Z,14Z,17Z)) (SMP0214690)

Organism: Homo sapiens
Category: Metabolite Pathway / Metabolic

Summary:
Cardiolipin (CL) is an important component of the inner mitochondrial membrane where it constitutes about 20% of the total lipid composition. It is essential for the optimal function of numerous enzymes that are involved in mitochondrial energy metabolism (Wikipedia). Cardiolipin biosynthesis occurs mainly in the mitochondria, but there also exists an alternative synthesis route for CDP-diacylglycerol that takes place in the endoplasmic reticulum. This second route may supplement this pathway. All membrane-localized enzymes are coloured dark green in the image. First, dihydroxyacetone phosphate (or glycerone phosphate) from glycolysis is used by the cytosolic enzyme glycerol-3-phosphate dehydrogenase [NAD(+)] to synthesize sn-glycerol 3-phosphate. Second, the mitochondrial outer membrane enzyme glycerol-3-phosphate acyltransferase esterifies an acyl-group to the sn-1 position of sn-glycerol 3-phosphate to form 1-acyl-sn-glycerol 3-phosphate (lysophosphatidic acid or LPA). Third, the enzyme 1-acyl-sn-glycerol-3-phosphate acyltransferase converts LPA into phosphatidic acid (PA or 1,2-diacyl-sn-glycerol 3-phosphate) by esterifying an acyl-group to the sn-2 position of the glycerol backbone. PA is then transferred to the inner mitochondrial membrane to continue cardiolipin synthesis. Fourth, magnesium-dependent phosphatidate cytidylyltransferase catalyzes the conversion of PA into CDP-diacylglycerol. Fifth, CDP-diacylglycerol--glycerol-3-phosphate 3-phosphatidyltransferase synthesizes phosphatidylglycerophosphate (PGP). Sixth, phosphatidylglycerophosphatase and protein-tyrosine phosphatase dephosphorylates PGP to form phosphatidylglycerol (PG). Last, cardiolipin synthase catalyzes the synthesis of cardiolipin by transferring a phosphatidyl group from a second CDP-diacylglycerol to PG. It requires a divalent metal cation cofactor.

Reactions among these elements:
1. Dihydroxyacetone phosphate + NADH => Glycerol 3-phosphate + NAD; enzyme: Glycerol-3-phosphate dehydrogenase [NAD(+)], cytoplasmic (GPD1)
2. Oleoyl-CoA + Glycerol 3-phosphate => Coenzyme A + LysoPA(18:1(9Z)/0:0); enzyme: Glycerol-3-phosphate acyltransferase (GPAM), glycerol-3-phosphate acyltransferase
3. LysoPA(18:1(9Z)/0:0) + Oleoyl-CoA => PA(18:1(9Z)/18:1(9Z)) + Coenzyme A; enzyme: 1-Acyl-sn-glycerol-3-phosphate acyltransferase epsilon (AGPAT5)
4. Cytidine triphosphate + PA(18:1(9Z)/18:1(9Z)) => Pyrophosphate + CDP-DG(18:1(9Z)/18:1(9Z)); enzyme: Phosphatidate cytidylyltransferase 2 (CDS2)
5. CDP-DG(18:1(9Z)/18:1(9Z)) + Glycerol 3-phosphate => PGP(18:1(9Z)/18:1(9Z)) + Cytidine monophosphate; enzyme: CDP-diacylglycerol--glycerol-3-phosphate 3-phosphatidyltransferase, mitochondrial (PGS1)

Proteins:
Glycerol-3-phosphate dehydrogenase [NAD(+)], cytoplasmic (GPD1, P21695); 1-Acyl-sn-glycerol-3-phosphate acyltransferase epsilon (AGPAT5, Q9NUQ2); Phosphatidate cytidylyltransferase 2 (CDS2, O95674); CDP-diacylglycerol--glycerol-3-phosphate 3-phosphatidyltransferase, mitochondrial (PGS1, Q32NB8); Phosphatidylglycerophosphatase and protein-tyrosine phosphatase 1 (PTPMT1, Q8WUK0); Cardiolipin synthase (CRLS1, Q9UJA2); Glycerol-3-phosphate acyltransferase

Genes in the diagram:
GPAM

Metabolites:
CDP-DG(18:1(9Z)/18:1(9Z)); Coenzyme A; Cytidine monophosphate; Cytidine triphosphate; Dihydroxyacetone phosphate; Glycerol 3-phosphate; Hydrogen Ion; LysoPA(18:1(9Z)/0:0); NAD; NADH; Oleoyl-CoA; PA(18:1(9Z)/18:1(9Z)); PG(16:0/16:0); PGP(18:1(9Z)/18:1(9Z)); Phosphate; Pyrophosphate; Water

References:
PMID 16678169, PMID 21173190, PMID 22409430, PMID 18238778, PMID 16460752, PMID 24549054, PMID 7772607, PMID 14702039, PMID 17974005